The Consensus Genome-Scale Metabolic Model of Yeast (vttresearch/Comp2GPR): Transport [c, g]
Organism: Saccharomyces cerevisiae S288C
17 reactions and 99 genes.

1. GDP-mannose antiport
   GDP-alpha-D-mannose [cytoplasm] + GMP [Golgi] -> GDP-alpha-D-mannose [Golgi] + GMP [cytoplasm]
   Genes: (COX9 and COX3 and COX12 and COX13 and COX2 and COX1 and COX4) or (QCR10 and COX3 and COX2) or (COX3 and COX12 and COX2 and COX6 and COX1) or (COX9 and COX3 and COX12 and COX2 and COX8) or (COX9 and COX3 and COX12 and COX2 and COX7) or (COX5A and COX9 and COX3 and COX12 and COX2) or (DHH1 and COX3) or (SSL2 and RAD3 and COX3 and COX7) or (MCM6 and COX7 and MCM2) or (MCM7 and COX7 and MCM2) or (DHR2 and FAL1) or (RVB1 and RVB2 and SWR1) or (INO80 and RVB1) or (COX7 and MCM3 and MCM2) or (SSL2 and QCR10 and RAD3) or (DBP5 and RAD3) or (BRR2 and PRP28) or (COX6 and COX9 and COX12) or (COX1 and ATP2) or (LHS1 and KAR2) or (COX7 and MCM5) or (COX6 and AFG2 and COX12) or (MCM4 and COX7) or YND1 or YCF1 or DED1 or DBP3 or PCA1 or ENA1 or CHL1 or FUN30 or DBP8 or YRF1-3 or DBP1 or HAS1 or YLR419W or STE6 or YRF1-2 or YIL177C or YLL066C or PRP22 or ROK1 or STH1 or SPB4 or VMA1 or SPF1 or SKI2 or YRF1-5 or PMA1 or PRP43 or SSB1 or DRS1 or CDC48 or RAD26 or YJL225C or YRF1-4 or YPR204W or CCC2 or DNA2 or ECM32 or RAD54 or YRF1-7 or PMR1 or HCA4 or YBT1 or RRM3 or YPK9 or YLL067C or PIF1 or TIF1 or YRF1-1 or SLH1 or TIF2 or DBP10 or SSB2 or YEL077C or SUV3 or YRF1-8 or YML133C or SGS1 or SUB2 or DBP6 or RRP3 or DBP2 or HCS1 or YRF1-6 or MSS116 or ECM16
   Evidence: PMID 9395539

2. GDP-alpha-D-mannose transport
   GDP-alpha-D-mannose [cytoplasm] <-> GDP-alpha-D-mannose [Golgi]
   Genes: (COX9 and COX3 and COX12 and COX13 and COX2 and COX1 and COX4) or (QCR10 and COX3 and COX2) or (COX3 and COX12 and COX2 and COX6 and COX1) or (COX9 and COX3 and COX12 and COX2 and COX8) or (COX9 and COX3 and COX12 and COX2 and COX7) or (COX5A and COX9 and COX3 and COX12 and COX2) or (DHH1 and COX3) or (SSL2 and RAD3 and COX3 and COX7) or (MCM6 and COX7 and MCM2) or (MCM7 and COX7 and MCM2) or (DHR2 and FAL1) or (RVB1 and RVB2 and SWR1) or (INO80 and RVB1) or (COX7 and MCM3 and MCM2) or (SSL2 and QCR10 and RAD3) or (DBP5 and RAD3) or (BRR2 and PRP28) or (COX6 and COX9 and COX12) or (COX1 and ATP2) or (LHS1 and KAR2) or (COX7 and MCM5) or (COX6 and AFG2 and COX12) or (MCM4 and COX7) or YND1 or YCF1 or DED1 or DBP3 or PCA1 or ENA1 or CHL1 or FUN30 or DBP8 or YRF1-3 or DBP1 or HAS1 or YLR419W or STE6 or YRF1-2 or YIL177C or YLL066C or PRP22 or ROK1 or STH1 or SPB4 or VMA1 or SPF1 or SKI2 or YRF1-5 or PMA1 or PRP43 or SSB1 or DRS1 or CDC48 or RAD26 or YJL225C or YRF1-4 or YPR204W or CCC2 or DNA2 or ECM32 or RAD54 or YRF1-7 or PMR1 or HCA4 or YBT1 or RRM3 or YPK9 or YLL067C or PIF1 or TIF1 or YRF1-1 or SLH1 or TIF2 or DBP10 or SSB2 or YEL077C or SUV3 or YRF1-8 or YML133C or SGS1 or SUB2 or DBP6 or RRP3 or DBP2 or HCS1 or YRF1-6 or MSS116 or ECM16

3. UDPgalactose transport
   UDP-D-galactose [cytoplasm] -> UDP-D-galactose [Golgi]
   Genes: (COX9 and COX3 and COX12 and COX13 and COX2 and COX1 and COX4) or (QCR10 and COX3 and COX2) or (COX3 and COX12 and COX2 and COX6 and COX1) or (COX9 and COX3 and COX12 and COX2 and COX8) or (COX9 and COX3 and COX12 and COX2 and COX7) or (COX5A and COX9 and COX3 and COX12 and COX2) or (DHH1 and COX3) or (SSL2 and RAD3 and COX3 and COX7) or (MCM6 and COX7 and MCM2) or (MCM7 and COX7 and MCM2) or (DHR2 and FAL1) or (RVB1 and RVB2 and SWR1) or (INO80 and RVB1) or (COX7 and MCM3 and MCM2) or (SSL2 and QCR10 and RAD3) or (DBP5 and RAD3) or (BRR2 and PRP28) or (COX6 and COX9 and COX12) or (COX1 and ATP2) or (LHS1 and KAR2) or (COX7 and MCM5) or (COX6 and AFG2 and COX12) or (MCM4 and COX7) or YND1 or YCF1 or DED1 or DBP3 or PCA1 or ENA1 or CHL1 or FUN30 or DBP8 or YRF1-3 or DBP1 or HAS1 or YLR419W or STE6 or YRF1-2 or YIL177C or YLL066C or PRP22 or ROK1 or STH1 or SPB4 or VMA1 or SPF1 or SKI2 or YRF1-5 or PMA1 or PRP43 or SSB1 or DRS1 or CDC48 or RAD26 or YJL225C or YRF1-4 or YPR204W or CCC2 or DNA2 or ECM32 or RAD54 or YRF1-7 or PMR1 or HCA4 or YBT1 or RRM3 or YPK9 or YLL067C or PIF1 or TIF1 or YRF1-1 or SLH1 or TIF2 or DBP10 or SSB2 or YEL077C or SUV3 or YRF1-8 or YML133C or SGS1 or SUB2 or DBP6 or RRP3 or DBP2 or HCS1 or YRF1-6 or MSS116 or ECM16
   Evidence: PMID 11284009

4. GDP transport
   GDP [Golgi] <-> GDP [cytoplasm]
   Genes: (COX9 and COX3 and COX12 and COX13 and COX2 and COX1 and COX4) or (QCR10 and COX3 and COX2) or (COX3 and COX12 and COX2 and COX6 and COX1) or (COX9 and COX3 and COX12 and COX2 and COX8) or (COX9 and COX3 and COX12 and COX2 and COX7) or (COX5A and COX9 and COX3 and COX12 and COX2) or (DHH1 and COX3) or (SSL2 and RAD3 and COX3 and COX7) or (MCM6 and COX7 and MCM2) or (MCM7 and COX7 and MCM2) or (DHR2 and FAL1) or (RVB1 and RVB2 and SWR1) or (INO80 and RVB1) or (COX7 and MCM3 and MCM2) or (SSL2 and QCR10 and RAD3) or (DBP5 and RAD3) or (BRR2 and PRP28) or (COX6 and COX9 and COX12) or (COX1 and ATP2) or (LHS1 and KAR2) or (COX7 and MCM5) or (COX6 and AFG2 and COX12) or (MCM4 and COX7) or YND1 or YCF1 or DED1 or DBP3 or PCA1 or ENA1 or CHL1 or FUN30 or DBP8 or YRF1-3 or DBP1 or HAS1 or YLR419W or STE6 or YRF1-2 or YIL177C or YLL066C or PRP22 or ROK1 or STH1 or SPB4 or VMA1 or SPF1 or SKI2 or YRF1-5 or PMA1 or PRP43 or SSB1 or DRS1 or CDC48 or RAD26 or YJL225C or YRF1-4 or YPR204W or CCC2 or DNA2 or ECM32 or RAD54 or YRF1-7 or PMR1 or HCA4 or YBT1 or RRM3 or YPK9 or YLL067C or PIF1 or TIF1 or YRF1-1 or SLH1 or TIF2 or DBP10 or SSB2 or YEL077C or SUV3 or YRF1-8 or YML133C or SGS1 or SUB2 or DBP6 or RRP3 or DBP2 or HCS1 or YRF1-6 or MSS116 or ECM16

5. H+ diffusion
   H+ [cytoplasm] <-> H+ [Golgi]
   Genes: (COX9 and COX3 and COX12 and COX13 and COX2 and COX1 and COX4) or (QCR10 and COX3 and COX2) or (COX3 and COX12 and COX2 and COX6 and COX1) or (COX9 and COX3 and COX12 and COX2 and COX8) or (COX9 and COX3 and COX12 and COX2 and COX7) or (COX5A and COX9 and COX3 and COX12 and COX2) or (DHH1 and COX3) or (SSL2 and RAD3 and COX3 and COX7) or (MCM6 and COX7 and MCM2) or (MCM7 and COX7 and MCM2) or (DHR2 and FAL1) or (RVB1 and RVB2 and SWR1) or (INO80 and RVB1) or (COX7 and MCM3 and MCM2) or (SSL2 and QCR10 and RAD3) or (DBP5 and RAD3) or (BRR2 and PRP28) or (COX6 and COX9 and COX12) or (COX1 and ATP2) or (LHS1 and KAR2) or (COX7 and MCM5) or (COX6 and AFG2 and COX12) or (MCM4 and COX7) or YND1 or YCF1 or DED1 or DBP3 or PCA1 or ENA1 or CHL1 or FUN30 or DBP8 or YRF1-3 or DBP1 or HAS1 or YLR419W or STE6 or YRF1-2 or YIL177C or YLL066C or PRP22 or ROK1 or STH1 or SPB4 or VMA1 or SPF1 or SKI2 or YRF1-5 or PMA1 or PRP43 or SSB1 or DRS1 or CDC48 or RAD26 or YJL225C or YRF1-4 or YPR204W or CCC2 or DNA2 or ECM32 or RAD54 or YRF1-7 or PMR1 or HCA4 or YBT1 or RRM3 or YPK9 or YLL067C or PIF1 or TIF1 or YRF1-1 or SLH1 or TIF2 or DBP10 or SSB2 or YEL077C or SUV3 or YRF1-8 or YML133C or SGS1 or SUB2 or DBP6 or RRP3 or DBP2 or HCS1 or YRF1-6 or MSS116 or ECM16

6. water diffusion
   H2O [cytoplasm] <-> H2O [Golgi]
   Genes: (COX9 and COX3 and COX12 and COX13 and COX2 and COX1 and COX4) or (QCR10 and COX3 and COX2) or (COX3 and COX12 and COX2 and COX6 and COX1) or (COX9 and COX3 and COX12 and COX2 and COX8) or (COX9 and COX3 and COX12 and COX2 and COX7) or (COX5A and COX9 and COX3 and COX12 and COX2) or (DHH1 and COX3) or (SSL2 and RAD3 and COX3 and COX7) or (MCM6 and COX7 and MCM2) or (MCM7 and COX7 and MCM2) or (DHR2 and FAL1) or (RVB1 and RVB2 and SWR1) or (INO80 and RVB1) or (COX7 and MCM3 and MCM2) or (SSL2 and QCR10 and RAD3) or (DBP5 and RAD3) or (BRR2 and PRP28) or (COX6 and COX9 and COX12) or (COX1 and ATP2) or (LHS1 and KAR2) or (COX7 and MCM5) or (COX6 and AFG2 and COX12) or (MCM4 and COX7) or YND1 or YCF1 or DED1 or DBP3 or PCA1 or ENA1 or CHL1 or FUN30 or DBP8 or YRF1-3 or DBP1 or HAS1 or YLR419W or STE6 or YRF1-2 or YIL177C or YLL066C or PRP22 or ROK1 or STH1 or SPB4 or VMA1 or SPF1 or SKI2 or YRF1-5 or PMA1 or PRP43 or SSB1 or DRS1 or CDC48 or RAD26 or YJL225C or YRF1-4 or YPR204W or CCC2 or DNA2 or ECM32 or RAD54 or YRF1-7 or PMR1 or HCA4 or YBT1 or RRM3 or YPK9 or YLL067C or PIF1 or TIF1 or YRF1-1 or SLH1 or TIF2 or DBP10 or SSB2 or YEL077C or SUV3 or YRF1-8 or YML133C or SGS1 or SUB2 or DBP6 or RRP3 or DBP2 or HCS1 or YRF1-6 or MSS116 or ECM16

7. ceramide transport
   ceramide backbone [Golgi] -> ceramide backbone [cytoplasm]
   Genes: (COX9 and COX3 and COX12 and COX13 and COX2 and COX1 and COX4) or (QCR10 and COX3 and COX2) or (COX3 and COX12 and COX2 and COX6 and COX1) or (COX9 and COX3 and COX12 and COX2 and COX8) or (COX9 and COX3 and COX12 and COX2 and COX7) or (COX5A and COX9 and COX3 and COX12 and COX2) or (DHH1 and COX3) or (SSL2 and RAD3 and COX3 and COX7) or (MCM6 and COX7 and MCM2) or (MCM7 and COX7 and MCM2) or (DHR2 and FAL1) or (RVB1 and RVB2 and SWR1) or (INO80 and RVB1) or (COX7 and MCM3 and MCM2) or (SSL2 and QCR10 and RAD3) or (DBP5 and RAD3) or (BRR2 and PRP28) or (COX6 and COX9 and COX12) or (COX1 and ATP2) or (LHS1 and KAR2) or (COX7 and MCM5) or (COX6 and AFG2 and COX12) or (MCM4 and COX7) or YND1 or YCF1 or DED1 or DBP3 or PCA1 or ENA1 or CHL1 or FUN30 or DBP8 or YRF1-3 or DBP1 or HAS1 or YLR419W or STE6 or YRF1-2 or YIL177C or YLL066C or PRP22 or ROK1 or STH1 or SPB4 or VMA1 or SPF1 or SKI2 or YRF1-5 or PMA1 or PRP43 or SSB1 or DRS1 or CDC48 or RAD26 or YJL225C or YRF1-4 or YPR204W or CCC2 or DNA2 or ECM32 or RAD54 or YRF1-7 or PMR1 or HCA4 or YBT1 or RRM3 or YPK9 or YLL067C or PIF1 or TIF1 or YRF1-1 or SLH1 or TIF2 or DBP10 or SSB2 or YEL077C or SUV3 or YRF1-8 or YML133C or SGS1 or SUB2 or DBP6 or RRP3 or DBP2 or HCS1 or YRF1-6 or MSS116 or ECM16
   Note: pseudo-reaction part of the SLIMEr formalism (PR #112); units in mg/gDWh

8. inositol phosphomannosylinositol phosphoceramide transport
   inositol phosphomannosylinositol phosphoceramide backbone [Golgi] -> inositol phosphomannosylinositol phosphoceramide backbone [cytoplasm]
   Genes: (COX9 and COX3 and COX12 and COX13 and COX2 and COX1 and COX4) or (QCR10 and COX3 and COX2) or (COX3 and COX12 and COX2 and COX6 and COX1) or (COX9 and COX3 and COX12 and COX2 and COX8) or (COX9 and COX3 and COX12 and COX2 and COX7) or (COX5A and COX9 and COX3 and COX12 and COX2) or (DHH1 and COX3) or (SSL2 and RAD3 and COX3 and COX7) or (MCM6 and COX7 and MCM2) or (MCM7 and COX7 and MCM2) or (DHR2 and FAL1) or (RVB1 and RVB2 and SWR1) or (INO80 and RVB1) or (COX7 and MCM3 and MCM2) or (SSL2 and QCR10 and RAD3) or (DBP5 and RAD3) or (BRR2 and PRP28) or (COX6 and COX9 and COX12) or (COX1 and ATP2) or (LHS1 and KAR2) or (COX7 and MCM5) or (COX6 and AFG2 and COX12) or (MCM4 and COX7) or YND1 or YCF1 or DED1 or DBP3 or PCA1 or ENA1 or CHL1 or FUN30 or DBP8 or YRF1-3 or DBP1 or HAS1 or YLR419W or STE6 or YRF1-2 or YIL177C or YLL066C or PRP22 or ROK1 or STH1 or SPB4 or VMA1 or SPF1 or SKI2 or YRF1-5 or PMA1 or PRP43 or SSB1 or DRS1 or CDC48 or RAD26 or YJL225C or YRF1-4 or YPR204W or CCC2 or DNA2 or ECM32 or RAD54 or YRF1-7 or PMR1 or HCA4 or YBT1 or RRM3 or YPK9 or YLL067C or PIF1 or TIF1 or YRF1-1 or SLH1 or TIF2 or DBP10 or SSB2 or YEL077C or SUV3 or YRF1-8 or YML133C or SGS1 or SUB2 or DBP6 or RRP3 or DBP2 or HCS1 or YRF1-6 or MSS116 or ECM16
   Note: pseudo-reaction part of the SLIMEr formalism (PR #112); units in mg/gDWh

9. inositol-P-ceramide transport
   inositol-P-ceramide backbone [Golgi] -> inositol-P-ceramide backbone [cytoplasm]
   Genes: (COX9 and COX3 and COX12 and COX13 and COX2 and COX1 and COX4) or (QCR10 and COX3 and COX2) or (COX3 and COX12 and COX2 and COX6 and COX1) or (COX9 and COX3 and COX12 and COX2 and COX8) or (COX9 and COX3 and COX12 and COX2 and COX7) or (COX5A and COX9 and COX3 and COX12 and COX2) or (DHH1 and COX3) or (SSL2 and RAD3 and COX3 and COX7) or (MCM6 and COX7 and MCM2) or (MCM7 and COX7 and MCM2) or (DHR2 and FAL1) or (RVB1 and RVB2 and SWR1) or (INO80 and RVB1) or (COX7 and MCM3 and MCM2) or (SSL2 and QCR10 and RAD3) or (DBP5 and RAD3) or (BRR2 and PRP28) or (COX6 and COX9 and COX12) or (COX1 and ATP2) or (LHS1 and KAR2) or (COX7 and MCM5) or (COX6 and AFG2 and COX12) or (MCM4 and COX7) or YND1 or YCF1 or DED1 or DBP3 or PCA1 or ENA1 or CHL1 or FUN30 or DBP8 or YRF1-3 or DBP1 or HAS1 or YLR419W or STE6 or YRF1-2 or YIL177C or YLL066C or PRP22 or ROK1 or STH1 or SPB4 or VMA1 or SPF1 or SKI2 or YRF1-5 or PMA1 or PRP43 or SSB1 or DRS1 or CDC48 or RAD26 or YJL225C or YRF1-4 or YPR204W or CCC2 or DNA2 or ECM32 or RAD54 or YRF1-7 or PMR1 or HCA4 or YBT1 or RRM3 or YPK9 or YLL067C or PIF1 or TIF1 or YRF1-1 or SLH1 or TIF2 or DBP10 or SSB2 or YEL077C or SUV3 or YRF1-8 or YML133C or SGS1 or SUB2 or DBP6 or RRP3 or DBP2 or HCS1 or YRF1-6 or MSS116 or ECM16
   Note: pseudo-reaction part of the SLIMEr formalism (PR #112); units in mg/gDWh

10. mannosylinositol phosphorylceramide transport
   mannosylinositol phosphorylceramide backbone [Golgi] -> mannosylinositol phosphorylceramide backbone [cytoplasm]
   Genes: (COX9 and COX3 and COX12 and COX13 and COX2 and COX1 and COX4) or (QCR10 and COX3 and COX2) or (COX3 and COX12 and COX2 and COX6 and COX1) or (COX9 and COX3 and COX12 and COX2 and COX8) or (COX9 and COX3 and COX12 and COX2 and COX7) or (COX5A and COX9 and COX3 and COX12 and COX2) or (DHH1 and COX3) or (SSL2 and RAD3 and COX3 and COX7) or (MCM6 and COX7 and MCM2) or (MCM7 and COX7 and MCM2) or (DHR2 and FAL1) or (RVB1 and RVB2 and SWR1) or (INO80 and RVB1) or (COX7 and MCM3 and MCM2) or (SSL2 and QCR10 and RAD3) or (DBP5 and RAD3) or (BRR2 and PRP28) or (COX6 and COX9 and COX12) or (COX1 and ATP2) or (LHS1 and KAR2) or (COX7 and MCM5) or (COX6 and AFG2 and COX12) or (MCM4 and COX7) or YND1 or YCF1 or DED1 or DBP3 or PCA1 or ENA1 or CHL1 or FUN30 or DBP8 or YRF1-3 or DBP1 or HAS1 or YLR419W or STE6 or YRF1-2 or YIL177C or YLL066C or PRP22 or ROK1 or STH1 or SPB4 or VMA1 or SPF1 or SKI2 or YRF1-5 or PMA1 or PRP43 or SSB1 or DRS1 or CDC48 or RAD26 or YJL225C or YRF1-4 or YPR204W or CCC2 or DNA2 or ECM32 or RAD54 or YRF1-7 or PMR1 or HCA4 or YBT1 or RRM3 or YPK9 or YLL067C or PIF1 or TIF1 or YRF1-1 or SLH1 or TIF2 or DBP10 or SSB2 or YEL077C or SUV3 or YRF1-8 or YML133C or SGS1 or SUB2 or DBP6 or RRP3 or DBP2 or HCS1 or YRF1-6 or MSS116 or ECM16
   Note: pseudo-reaction part of the SLIMEr formalism (PR #112); units in mg/gDWh

11. Calcium-transporting ATPase 2 (EC 3.6.3.8) (Golgi Ca(2+)-ATPase)
   H2O [Golgi] + Ca(2+) [cytoplasm] + ATP [Golgi] -> H+ [Golgi] + phosphate [Golgi] + Ca(2+) [Golgi] + ADP [Golgi]
   Genes: (COX9 and COX3 and COX12 and COX13 and COX2 and COX1 and COX4) or (QCR10 and COX3 and COX2) or (COX3 and COX12 and COX2 and COX6 and COX1) or (COX9 and COX3 and COX12 and COX2 and COX8) or (COX9 and COX3 and COX12 and COX2 and COX7) or (COX5A and COX9 and COX3 and COX12 and COX2) or (DHH1 and COX3) or (SSL2 and RAD3 and COX3 and COX7) or (MCM6 and COX7 and MCM2) or (MCM7 and COX7 and MCM2) or (DHR2 and FAL1) or (RVB1 and RVB2 and SWR1) or (INO80 and RVB1) or (COX7 and MCM3 and MCM2) or (SSL2 and QCR10 and RAD3) or (DBP5 and RAD3) or (BRR2 and PRP28) or (COX6 and COX9 and COX12) or (COX1 and ATP2) or (LHS1 and KAR2) or (COX7 and MCM5) or (COX6 and AFG2 and COX12) or (MCM4 and COX7) or YND1 or YCF1 or DED1 or DBP3 or PCA1 or ENA1 or CHL1 or FUN30 or DBP8 or YRF1-3 or DBP1 or HAS1 or YLR419W or STE6 or YRF1-2 or YIL177C or YLL066C or PRP22 or ROK1 or STH1 or SPB4 or VMA1 or SPF1 or SKI2 or YRF1-5 or PMA1 or PRP43 or SSB1 or DRS1 or CDC48 or RAD26 or YJL225C or YRF1-4 or YPR204W or CCC2 or DNA2 or ECM32 or RAD54 or YRF1-7 or PMR1 or HCA4 or YBT1 or RRM3 or YPK9 or YLL067C or PIF1 or TIF1 or YRF1-1 or SLH1 or TIF2 or DBP10 or SSB2 or YEL077C or SUV3 or YRF1-8 or YML133C or SGS1 or SUB2 or DBP6 or RRP3 or DBP2 or HCS1 or YRF1-6 or MSS116 or ECM16
   Note: added after new annotation (PR #142)

12. Anion/proton exchange transporter GEF1 (CLC protein GEF1) (ClC-A) (ClC-Y1) (Voltage-gated chloride channel) [Cleaved into: GEF1 N-terminal; GEF1 C-terminal]
   chloride [Golgi] <-> chloride [cytoplasm]
   Genes: (COX9 and COX3 and COX12 and COX13 and COX2 and COX1 and COX4) or (QCR10 and COX3 and COX2) or (COX3 and COX12 and COX2 and COX6 and COX1) or (COX9 and COX3 and COX12 and COX2 and COX8) or (COX9 and COX3 and COX12 and COX2 and COX7) or (COX5A and COX9 and COX3 and COX12 and COX2) or (DHH1 and COX3) or (SSL2 and RAD3 and COX3 and COX7) or (MCM6 and COX7 and MCM2) or (MCM7 and COX7 and MCM2) or (DHR2 and FAL1) or (RVB1 and RVB2 and SWR1) or (INO80 and RVB1) or (COX7 and MCM3 and MCM2) or (SSL2 and QCR10 and RAD3) or (DBP5 and RAD3) or (BRR2 and PRP28) or (COX6 and COX9 and COX12) or (COX1 and ATP2) or (LHS1 and KAR2) or (COX7 and MCM5) or (COX6 and AFG2 and COX12) or (MCM4 and COX7) or YND1 or YCF1 or DED1 or DBP3 or PCA1 or ENA1 or CHL1 or FUN30 or DBP8 or YRF1-3 or DBP1 or HAS1 or YLR419W or STE6 or YRF1-2 or YIL177C or YLL066C or PRP22 or ROK1 or STH1 or SPB4 or VMA1 or SPF1 or SKI2 or YRF1-5 or PMA1 or PRP43 or SSB1 or DRS1 or CDC48 or RAD26 or YJL225C or YRF1-4 or YPR204W or CCC2 or DNA2 or ECM32 or RAD54 or YRF1-7 or PMR1 or HCA4 or YBT1 or RRM3 or YPK9 or YLL067C or PIF1 or TIF1 or YRF1-1 or SLH1 or TIF2 or DBP10 or SSB2 or YEL077C or SUV3 or YRF1-8 or YML133C or SGS1 or SUB2 or DBP6 or RRP3 or DBP2 or HCS1 or YRF1-6 or MSS116 or ECM16
   Note: added after new annotation (PR #142)

13. Copper-transporting ATPase (EC 3.6.3.54) (Cu(2+)-ATPase)
   ATP [cytoplasm] + H2O [cytoplasm] + Cu2(+) [cytoplasm] -> ADP [cytoplasm] + H+ [cytoplasm] + phosphate [cytoplasm] + Cu2(+) [Golgi]
   Genes: (COX9 and COX3 and COX12 and COX13 and COX2 and COX1 and COX4) or (QCR10 and COX3 and COX2) or (COX3 and COX12 and COX2 and COX6 and COX1) or (COX9 and COX3 and COX12 and COX2 and COX8) or (COX9 and COX3 and COX12 and COX2 and COX7) or (COX5A and COX9 and COX3 and COX12 and COX2) or (DHH1 and COX3) or (SSL2 and RAD3 and COX3 and COX7) or (MCM6 and COX7 and MCM2) or (MCM7 and COX7 and MCM2) or (DHR2 and FAL1) or (RVB1 and RVB2 and SWR1) or (INO80 and RVB1) or (COX7 and MCM3 and MCM2) or (SSL2 and QCR10 and RAD3) or (DBP5 and RAD3) or (BRR2 and PRP28) or (COX6 and COX9 and COX12) or (COX1 and ATP2) or (LHS1 and KAR2) or (COX7 and MCM5) or (COX6 and AFG2 and COX12) or (MCM4 and COX7) or YND1 or YCF1 or DED1 or DBP3 or PCA1 or ENA1 or CHL1 or FUN30 or DBP8 or YRF1-3 or DBP1 or HAS1 or YLR419W or STE6 or YRF1-2 or YIL177C or YLL066C or PRP22 or ROK1 or STH1 or SPB4 or VMA1 or SPF1 or SKI2 or YRF1-5 or PMA1 or PRP43 or SSB1 or DRS1 or CDC48 or RAD26 or YJL225C or YRF1-4 or YPR204W or CCC2 or DNA2 or ECM32 or RAD54 or YRF1-7 or PMR1 or HCA4 or YBT1 or RRM3 or YPK9 or YLL067C or PIF1 or TIF1 or YRF1-1 or SLH1 or TIF2 or DBP10 or SSB2 or YEL077C or SUV3 or YRF1-8 or YML133C or SGS1 or SUB2 or DBP6 or RRP3 or DBP2 or HCS1 or YRF1-6 or MSS116 or ECM16
   Note: added after new annotation (PR #142)

14. phosphate transport
   phosphate [cytoplasm] <-> phosphate [Golgi]
   Genes: (COX9 and COX3 and COX12 and COX13 and COX2 and COX1 and COX4) or (QCR10 and COX3 and COX2) or (COX3 and COX12 and COX2 and COX6 and COX1) or (COX9 and COX3 and COX12 and COX2 and COX8) or (COX9 and COX3 and COX12 and COX2 and COX7) or (COX5A and COX9 and COX3 and COX12 and COX2) or (DHH1 and COX3) or (SSL2 and RAD3 and COX3 and COX7) or (MCM6 and COX7 and MCM2) or (MCM7 and COX7 and MCM2) or (DHR2 and FAL1) or (RVB1 and RVB2 and SWR1) or (INO80 and RVB1) or (COX7 and MCM3 and MCM2) or (SSL2 and QCR10 and RAD3) or (DBP5 and RAD3) or (BRR2 and PRP28) or (COX6 and COX9 and COX12) or (COX1 and ATP2) or (LHS1 and KAR2) or (COX7 and MCM5) or (COX6 and AFG2 and COX12) or (MCM4 and COX7) or YND1 or YCF1 or DED1 or DBP3 or PCA1 or ENA1 or CHL1 or FUN30 or DBP8 or YRF1-3 or DBP1 or HAS1 or YLR419W or STE6 or YRF1-2 or YIL177C or YLL066C or PRP22 or ROK1 or STH1 or SPB4 or VMA1 or SPF1 or SKI2 or YRF1-5 or PMA1 or PRP43 or SSB1 or DRS1 or CDC48 or RAD26 or YJL225C or YRF1-4 or YPR204W or CCC2 or DNA2 or ECM32 or RAD54 or YRF1-7 or PMR1 or HCA4 or YBT1 or RRM3 or YPK9 or YLL067C or PIF1 or TIF1 or YRF1-1 or SLH1 or TIF2 or DBP10 or SSB2 or YEL077C or SUV3 or YRF1-8 or YML133C or SGS1 or SUB2 or DBP6 or RRP3 or DBP2 or HCS1 or YRF1-6 or MSS116 or ECM16
   Note: added after Gapfilling (PR #185); rhea:32823; unknown transporter

15. UDP transport
   UDP [cytoplasm] <-> UDP [Golgi]
   Genes: (COX9 and COX3 and COX12 and COX13 and COX2 and COX1 and COX4) or (QCR10 and COX3 and COX2) or (COX3 and COX12 and COX2 and COX6 and COX1) or (COX9 and COX3 and COX12 and COX2 and COX8) or (COX9 and COX3 and COX12 and COX2 and COX7) or (COX5A and COX9 and COX3 and COX12 and COX2) or (DHH1 and COX3) or (SSL2 and RAD3 and COX3 and COX7) or (MCM6 and COX7 and MCM2) or (MCM7 and COX7 and MCM2) or (DHR2 and FAL1) or (RVB1 and RVB2 and SWR1) or (INO80 and RVB1) or (COX7 and MCM3 and MCM2) or (SSL2 and QCR10 and RAD3) or (DBP5 and RAD3) or (BRR2 and PRP28) or (COX6 and COX9 and COX12) or (COX1 and ATP2) or (LHS1 and KAR2) or (COX7 and MCM5) or (COX6 and AFG2 and COX12) or (MCM4 and COX7) or YND1 or YCF1 or DED1 or DBP3 or PCA1 or ENA1 or CHL1 or FUN30 or DBP8 or YRF1-3 or DBP1 or HAS1 or YLR419W or STE6 or YRF1-2 or YIL177C or YLL066C or PRP22 or ROK1 or STH1 or SPB4 or VMA1 or SPF1 or SKI2 or YRF1-5 or PMA1 or PRP43 or SSB1 or DRS1 or CDC48 or RAD26 or YJL225C or YRF1-4 or YPR204W or CCC2 or DNA2 or ECM32 or RAD54 or YRF1-7 or PMR1 or HCA4 or YBT1 or RRM3 or YPK9 or YLL067C or PIF1 or TIF1 or YRF1-1 or SLH1 or TIF2 or DBP10 or SSB2 or YEL077C or SUV3 or YRF1-8 or YML133C or SGS1 or SUB2 or DBP6 or RRP3 or DBP2 or HCS1 or YRF1-6 or MSS116 or ECM16
   Note: added after Gapfilling (PR #185); unknown transporter

16. UMP transport
   UMP [cytoplasm] <-> UMP [Golgi]
   Genes: (COX9 and COX3 and COX12 and COX13 and COX2 and COX1 and COX4) or (QCR10 and COX3 and COX2) or (COX3 and COX12 and COX2 and COX6 and COX1) or (COX9 and COX3 and COX12 and COX2 and COX8) or (COX9 and COX3 and COX12 and COX2 and COX7) or (COX5A and COX9 and COX3 and COX12 and COX2) or (DHH1 and COX3) or (SSL2 and RAD3 and COX3 and COX7) or (MCM6 and COX7 and MCM2) or (MCM7 and COX7 and MCM2) or (DHR2 and FAL1) or (RVB1 and RVB2 and SWR1) or (INO80 and RVB1) or (COX7 and MCM3 and MCM2) or (SSL2 and QCR10 and RAD3) or (DBP5 and RAD3) or (BRR2 and PRP28) or (COX6 and COX9 and COX12) or (COX1 and ATP2) or (LHS1 and KAR2) or (COX7 and MCM5) or (COX6 and AFG2 and COX12) or (MCM4 and COX7) or YND1 or YCF1 or DED1 or DBP3 or PCA1 or ENA1 or CHL1 or FUN30 or DBP8 or YRF1-3 or DBP1 or HAS1 or YLR419W or STE6 or YRF1-2 or YIL177C or YLL066C or PRP22 or ROK1 or STH1 or SPB4 or VMA1 or SPF1 or SKI2 or YRF1-5 or PMA1 or PRP43 or SSB1 or DRS1 or CDC48 or RAD26 or YJL225C or YRF1-4 or YPR204W or CCC2 or DNA2 or ECM32 or RAD54 or YRF1-7 or PMR1 or HCA4 or YBT1 or RRM3 or YPK9 or YLL067C or PIF1 or TIF1 or YRF1-1 or SLH1 or TIF2 or DBP10 or SSB2 or YEL077C or SUV3 or YRF1-8 or YML133C or SGS1 or SUB2 or DBP6 or RRP3 or DBP2 or HCS1 or YRF1-6 or MSS116 or ECM16
   Note: added after Gapfilling (PR #185); rhea:27926; unknown transporter

17. UDP-N-acetyl-alpha-D-glucosamine transport
   UDP-N-acetyl-alpha-D-glucosamine [cytoplasm] <-> UDP-N-acetyl-alpha-D-glucosamine [Golgi]
   Genes: (COX9 and COX3 and COX12 and COX13 and COX2 and COX1 and COX4) or (QCR10 and COX3 and COX2) or (COX3 and COX12 and COX2 and COX6 and COX1) or (COX9 and COX3 and COX12 and COX2 and COX8) or (COX9 and COX3 and COX12 and COX2 and COX7) or (COX5A and COX9 and COX3 and COX12 and COX2) or (DHH1 and COX3) or (SSL2 and RAD3 and COX3 and COX7) or (MCM6 and COX7 and MCM2) or (MCM7 and COX7 and MCM2) or (DHR2 and FAL1) or (RVB1 and RVB2 and SWR1) or (INO80 and RVB1) or (COX7 and MCM3 and MCM2) or (SSL2 and QCR10 and RAD3) or (DBP5 and RAD3) or (BRR2 and PRP28) or (COX6 and COX9 and COX12) or (COX1 and ATP2) or (LHS1 and KAR2) or (COX7 and MCM5) or (COX6 and AFG2 and COX12) or (MCM4 and COX7) or YND1 or YCF1 or DED1 or DBP3 or PCA1 or ENA1 or CHL1 or FUN30 or DBP8 or YRF1-3 or DBP1 or HAS1 or YLR419W or STE6 or YRF1-2 or YIL177C or YLL066C or PRP22 or ROK1 or STH1 or SPB4 or VMA1 or SPF1 or SKI2 or YRF1-5 or PMA1 or PRP43 or SSB1 or DRS1 or CDC48 or RAD26 or YJL225C or YRF1-4 or YPR204W or CCC2 or DNA2 or ECM32 or RAD54 or YRF1-7 or PMR1 or HCA4 or YBT1 or RRM3 or YPK9 or YLL067C or PIF1 or TIF1 or YRF1-1 or SLH1 or TIF2 or DBP10 or SSB2 or YEL077C or SUV3 or YRF1-8 or YML133C or SGS1 or SUB2 or DBP6 or RRP3 or DBP2 or HCS1 or YRF1-6 or MSS116 or ECM16
   Note: added after Gapfilling (PR #185); seed:rxn09342; unknown transporter